A KEGG organism pathway
Organism: Paenibacillus mucilaginosus K02 (Prokaryotes > Bacteria > Bacilli > Paenibacillus)
The steps and any description are KEGG's general ones. This genome's genes are matched to them by orthology.

## Reaction sequence 1 (genes listed for only part of it)
1. 5-Phospho-alpha-D-ribose 1-diphosphate + L-Glutamine => 5-Phosphoribosylamine. 5-Phosphoribosylamine + Diphosphate + L-Glutamate <=> L-Glutamine + 5-Phospho-alpha-D-ribose 1-diphosphate + H2O (R01072, EC 2.4.2.14). Catalysed by amidophosphoribosyltransferase: B2K_34735.
2. 5-Phosphoribosylamine => 5'-Phosphoribosylglycinamide. ATP + 5-Phosphoribosylamine + Glycine <=> ADP + Orthophosphate + 5'-Phosphoribosylglycinamide (R04144, EC 6.3.4.13). Catalysed by phosphoribosylamine---glycine ligase: B2K_34710.
3. 5'-Phosphoribosylglycinamide => 5'-Phosphoribosyl-N-formylglycinamide. 10-Formyltetrahydrofolate + 5'-Phosphoribosylglycinamide <=> Tetrahydrofolate + 5'-Phosphoribosyl-N-formylglycinamide (R04325, EC 2.1.2.2). Catalysed by phosphoribosylglycinamide formyltransferase 1: B2K_34725. Alternatively: Formate + ATP + 5'-Phosphoribosylglycinamide <=> ADP + Orthophosphate + 5'-Phosphoribosyl-N-formylglycinamide (R06974, EC 6.3.1.21). Catalysed by phosphoribosylglycinamide formyltransferase 2: purT (B2K_16660).
4. 5'-Phosphoribosyl-N-formylglycinamide => 2-(Formamido)-N1-(5'-phosphoribosyl)acetamidine. ATP + 5'-Phosphoribosyl-N-formylglycinamide + L-Glutamine + H2O <=> ADP + Orthophosphate + 2-(Formamido)-N1-(5'-phosphoribosyl)acetamidine + L-Glutamate (R04463, EC 6.3.5.3). Catalysed by phosphoribosylformylglycinamidine synthase subunit PurS: B2K_34750; phosphoribosylformylglycinamidine synthase subunit PurQ / glutaminase: B2K_34745; phosphoribosylformylglycinamidine synthase subunit PurL: B2K_34740.
5. 2-(Formamido)-N1-(5'-phosphoribosyl)acetamidine => Aminoimidazole ribotide. ATP + 2-(Formamido)-N1-(5'-phosphoribosyl)acetamidine <=> ADP + Orthophosphate + Aminoimidazole ribotide (R04208, EC 6.3.3.1). Catalysed by phosphoribosylformylglycinamidine cyclo-ligase: B2K_18930, B2K_34730.
6. Aminoimidazole ribotide => 5-Carboxyamino-1-(5-phospho-D-ribosyl)imidazole. ATP + Aminoimidazole ribotide + HCO3- <=> ADP + Orthophosphate + 5-Carboxyamino-1-(5-phospho-D-ribosyl)imidazole (R07404, EC 6.3.4.18). Catalysed by 5-(carboxyamino)imidazole ribonucleotide synthase: B2K_34765.
7. 5-Carboxyamino-1-(5-phospho-D-ribosyl)imidazole <=> 1-(5-Phospho-D-ribosyl)-5-amino-4-imidazolecarboxylate (R07405, EC 5.4.99.18). Catalysed by 5-(carboxyamino)imidazole ribonucleotide mutase: B2K_34770.
8. 1-(5-Phospho-D-ribosyl)-5-amino-4-imidazolecarboxylate <=> 1-(5'-Phosphoribosyl)-5-amino-4-(N-succinocarboxamide)-imidazole. Reaction R04591. No gene is listed for this step.
9. 1-(5'-Phosphoribosyl)-5-amino-4-(N-succinocarboxamide)-imidazole <=> 1-(5'-Phosphoribosyl)-5-amino-4-imidazolecarboxamide. 1-(5'-Phosphoribosyl)-5-amino-4-(N-succinocarboxamide)-imidazole <=> Fumarate + 1-(5'-Phosphoribosyl)-5-amino-4-imidazolecarboxamide (R04559, EC 4.3.2.2). Catalysed by adenylosuccinate lyase: B2K_34760.
10. 1-(5'-Phosphoribosyl)-5-amino-4-imidazolecarboxamide => 1-(5'-Phosphoribosyl)-5-formamido-4-imidazolecarboxamide. 10-Formyltetrahydrofolate + 1-(5'-Phosphoribosyl)-5-amino-4-imidazolecarboxamide <=> Tetrahydrofolate + 1-(5'-Phosphoribosyl)-5-formamido-4-imidazolecarboxamide (R04560, EC 2.1.2.3). Catalysed by phosphoribosylaminoimidazolecarboxamide formyltransferase / IMP cyclohydrolase: B2K_34720.
11. 1-(5'-Phosphoribosyl)-5-formamido-4-imidazolecarboxamide <=> IMP. IMP + H2O <=> 1-(5'-Phosphoribosyl)-5-formamido-4-imidazolecarboxamide (R01127, EC 3.5.4.10). Catalysed by phosphoribosylaminoimidazolecarboxamide formyltransferase / IMP cyclohydrolase: B2K_34720; IMP cyclohydrolase: B2K_34715.

## Reaction sequence 2 (genes listed for only part of it)
1. AMP => IMP. Reaction R00181. No gene is listed for this step.
2. IMP => Inosine. IMP + H2O <=> Inosine + Orthophosphate (R01126, EC 3.1.3.5). Catalysed by 5'-nucleotidase: B2K_07505; 2',3'-cyclic-nucleotide 2'-phosphodiesterase / 3'-nucleotidase / 5'-nucleotidase: B2K_30200; 5'-nucleotidase / UDP-sugar diphosphatase: B2K_34995.
3. From the substrate of step 1: AMP => Adenosine. AMP + H2O <=> Adenosine + Orthophosphate (R00183, EC 3.1.3.5). Catalysed by 5'-nucleotidase: B2K_07505; 2',3'-cyclic-nucleotide 2'-phosphodiesterase / 3'-nucleotidase / 5'-nucleotidase: B2K_30200; 5'-nucleotidase / UDP-sugar diphosphatase: B2K_34995.
4. Adenosine => Inosine. Adenosine + H2O <=> Inosine + Ammonia (R01560, EC 3.5.4.4). Catalysed by purine-nucleoside/S-methyl-5'-thioadenosine phosphorylase / adenosine deaminase: B2K_28005.
5. Inosine <=> Hypoxanthine. Inosine + Orthophosphate <=> Hypoxanthine + alpha-D-Ribose 1-phosphate (R01863, EC 2.4.2.1). Catalysed by purine-nucleoside phosphorylase: B2K_14975, B2K_14980; purine-nucleoside phosphorylase: deoD (B2K_24335); purine-nucleoside/S-methyl-5'-thioadenosine phosphorylase / adenosine deaminase: B2K_28005; purine/pyrimidine-nucleoside phosphorylase: B2K_02990.
6. Hypoxanthine => Xanthine. Hypoxanthine + NAD+ + H2O <=> Xanthine + NADH + H+ (R01768, EC 1.17.1.4). Catalysed by xanthine dehydrogenase molybdenum-binding subunit: B2K_17810.
7. Xanthine => Urate. Xanthine + NAD+ + H2O <=> Urate + NADH + H+ (R02103, EC 1.17.1.4). Catalysed by xanthine dehydrogenase molybdenum-binding subunit: B2K_17810.

## Reaction sequence 3
1. IMP => Xanthosine 5'-phosphate. IMP + NAD+ + H2O <=> Xanthosine 5'-phosphate + NADH + H+ (R01130, EC 1.1.1.205). Catalysed by IMP dehydrogenase: B2K_00045.
2. Xanthosine 5'-phosphate => GMP. ATP + Xanthosine 5'-phosphate + Ammonia <=> AMP + Diphosphate + GMP (R01230, EC 6.3.5.2). Catalysed by GMP synthase (glutamine-hydrolysing): B2K_02670. Alternatively: ATP + Xanthosine 5'-phosphate + L-Glutamine + H2O <=> AMP + Diphosphate + GMP + L-Glutamate (R01231, EC 6.3.5.2). Catalysed by GMP synthase (glutamine-hydrolysing): B2K_02670.
3. GMP <=> GDP. ATP + GMP <=> ADP + GDP (R00332, EC 2.7.4.8). Catalysed by guanylate kinase: B2K_02200, B2K_27155.
4. GDP <=> GTP. ATP + GDP <=> ADP + GTP (R00330, EC 2.7.4.6). Catalysed by nucleoside-diphosphate kinase: B2K_14310, B2K_15350.

## Reaction sequence 4
1. IMP => N6-(1,2-Dicarboxyethyl)-AMP. GTP + IMP + L-Aspartate <=> GDP + Orthophosphate + N6-(1,2-Dicarboxyethyl)-AMP (R01135, EC 6.3.4.4). Catalysed by adenylosuccinate synthase: B2K_16800, B2K_37620.
2. N6-(1,2-Dicarboxyethyl)-AMP => AMP. N6-(1,2-Dicarboxyethyl)-AMP <=> Fumarate + AMP (R01083, EC 4.3.2.2). Catalysed by adenylosuccinate lyase: B2K_34760.
3. AMP <=> ADP. ATP + AMP <=> 2 ADP (R00127, EC 2.7.4.3). Catalysed by adenylate kinase: B2K_35555.
4. ADP <=> ATP. ATP + NDP <=> ADP + Nucleoside triphosphate (R00331, EC 2.7.4.6). Catalysed by nucleoside-diphosphate kinase: B2K_14310, B2K_15350.

## Reaction sequence 5
1. ADP => dADP. dADP + Thioredoxin disulfide + H2O <=> Thioredoxin + ADP (R02017, EC 1.17.4.1). Catalysed by ribonucleoside-diphosphate reductase alpha chain: B2K_10095, B2K_32670; ribonucleoside-diphosphate reductase beta chain: B2K_32675.
2. dADP <=> dATP. ATP + dADP <=> ADP + dATP (R01137, EC 2.7.4.6). Catalysed by nucleoside-diphosphate kinase: B2K_14310, B2K_15350.
3. New starting compound: GDP => dGDP. dGDP + Thioredoxin disulfide + H2O <=> GDP + Thioredoxin (R02019, EC 1.17.4.1). Catalysed by ribonucleoside-diphosphate reductase alpha chain: B2K_10095, B2K_32670; ribonucleoside-diphosphate reductase beta chain: B2K_32675.
4. dGDP <=> dGTP. ATP + dGDP <=> ADP + dGTP (R01857, EC 2.7.4.6). Catalysed by nucleoside-diphosphate kinase: B2K_14310, B2K_15350.
5. New starting compound: CDP => dCDP. dCDP + Thioredoxin disulfide + H2O <=> Thioredoxin + CDP (R02024, EC 1.17.4.1). Catalysed by ribonucleoside-diphosphate reductase alpha chain: B2K_10095, B2K_32670; ribonucleoside-diphosphate reductase beta chain: B2K_32675.
6. dCDP => dCTP. ATP + dCDP <=> ADP + dCTP (R02326, EC 2.7.4.6). Catalysed by nucleoside-diphosphate kinase: B2K_14310, B2K_15350.
7. New starting compound: UDP => dUDP. dUDP + Thioredoxin disulfide + H2O <=> Thioredoxin + UDP (R02018, EC 1.17.4.1). Catalysed by ribonucleoside-diphosphate reductase alpha chain: B2K_10095, B2K_32670; ribonucleoside-diphosphate reductase beta chain: B2K_32675.
8. dUDP => dUTP. ATP + dUDP <=> ADP + dUTP (R02331, EC 2.7.4.6). Catalysed by nucleoside-diphosphate kinase: B2K_14310, B2K_15350.

## Reaction sequence 6 (genes listed for only part of it)
1. Xanthine => Urate. Reaction R02103 (B2K_17810), as in step 7 of reaction sequence 2.
2. Urate => 5-Hydroxyisourate. Urate + Oxygen + H2O <=> 5-Hydroxyisourate + Hydrogen peroxide (R02106, EC 1.7.3.3). Catalysed by urate oxidase / 2-oxo-4-hydroxy-4-carboxy-5-ureidoimidazoline decarboxylase: B2K_17880.
3. 5-Hydroxyisourate => 5-Hydroxy-2-oxo-4-ureido-2,5-dihydro-1H-imidazole-5-carboxylate. 5-Hydroxyisourate + H2O <=> 5-Hydroxy-2-oxo-4-ureido-2,5-dihydro-1H-imidazole-5-carboxylate (R06601, EC 3.5.2.17). Catalysed by 5-hydroxyisourate hydrolase: B2K_17885.
4. 5-Hydroxy-2-oxo-4-ureido-2,5-dihydro-1H-imidazole-5-carboxylate => (S)-Allantoin. 5-Hydroxy-2-oxo-4-ureido-2,5-dihydro-1H-imidazole-5-carboxylate <=> (S)-Allantoin + CO2 (R06604, EC 4.1.1.97). Catalysed by 2-oxo-4-hydroxy-4-carboxy-5-ureidoimidazoline decarboxylase: B2K_17875; urate oxidase / 2-oxo-4-hydroxy-4-carboxy-5-ureidoimidazoline decarboxylase: B2K_17880.
5. (S)-Allantoin <=> Allantoate. (S)-Allantoin + H2O <=> Allantoate (R02425, EC 3.5.2.5). Catalysed by allantoinase: B2K_17890.
6. Allantoate <=> Urea. Reaction R02422. No gene is listed for this step.

## Reaction sequence 7 (genes listed for only part of it)
1. GMP => Guanosine. GMP + H2O <=> Guanosine + Orthophosphate (R01227, EC 3.1.3.5). Catalysed by 5'-nucleotidase: B2K_07505; 2',3'-cyclic-nucleotide 2'-phosphodiesterase / 3'-nucleotidase / 5'-nucleotidase: B2K_30200; 5'-nucleotidase / UDP-sugar diphosphatase: B2K_34995.
2. Guanosine <=> Guanine. Guanosine + Orthophosphate <=> Guanine + alpha-D-Ribose 1-phosphate (R02147, EC 2.4.2.1). Catalysed by purine-nucleoside phosphorylase: B2K_14975, B2K_14980; purine-nucleoside phosphorylase: deoD; purine-nucleoside/S-methyl-5'-thioadenosine phosphorylase / adenosine deaminase: B2K_28005; purine/pyrimidine-nucleoside phosphorylase: B2K_02990.
3. Guanine => Xanthine. Reaction R01676. No gene is listed for this step.
4. Xanthine => Urate. Reaction R02103 (B2K_17810), as in step 7 of reaction sequence 2.

## Further reactions
- D-Ribose 5-phosphate => 5-Phospho-alpha-D-ribose 1-diphosphate. ATP + D-Ribose 5-phosphate <=> AMP + 5-Phospho-alpha-D-ribose 1-diphosphate (R01049, EC 2.7.6.1). Catalysed by ribose-phosphate pyrophosphokinase: B2K_00935, B2K_22960.
- 1-(5'-Phosphoribosyl)-5-amino-4-imidazolecarboxamide <=> 5-Amino-4-imidazolecarboxyamide. 1-(5'-Phosphoribosyl)-5-amino-4-imidazolecarboxamide + Diphosphate <=> 5-Amino-4-imidazolecarboxyamide + 5-Phospho-alpha-D-ribose 1-diphosphate (R04378, EC 2.4.2.7). Catalysed by adenine phosphoribosyltransferase: B2K_30565.
- Adenine => Hypoxanthine. Adenine + H2O <=> Hypoxanthine + Ammonia (R01244, EC 3.5.4.2). Catalysed by adenine deaminase: B2K_36665.
- Hypoxanthine => IMP. IMP + Diphosphate <=> Hypoxanthine + 5-Phospho-alpha-D-ribose 1-diphosphate (R01132, EC 2.4.2.8). Catalysed by hypoxanthine phosphoribosyltransferase: B2K_35925.
- Adenine <=> Deoxyadenosine. Deoxyadenosine + Orthophosphate <=> Adenine + 2-Deoxy-D-ribose 1-phosphate (R02557, EC 2.4.2.1). Catalysed by purine-nucleoside phosphorylase: B2K_14975, B2K_14980; purine-nucleoside phosphorylase: deoD.
- dAMP <=> dADP. ATP + dAMP <=> ADP + dADP (R01547, EC 2.7.4.3). Catalysed by adenylate kinase: B2K_35555.
- dAMP <=> Deoxyadenosine. dAMP + H2O <=> Deoxyadenosine + Orthophosphate (R02088, EC 3.1.3.5, 3.1.3.89). Catalysed by 5'-nucleotidase: B2K_07505; 2',3'-cyclic-nucleotide 2'-phosphodiesterase / 3'-nucleotidase / 5'-nucleotidase: B2K_30200; 5'-deoxynucleotidase: B2K_08170; 5'-nucleotidase / UDP-sugar diphosphatase: B2K_34995.
- Deoxyinosine <=> Hypoxanthine. Deoxyinosine + Orthophosphate <=> Hypoxanthine + 2-Deoxy-D-ribose 1-phosphate (R02748, EC 2.4.2.1). Catalysed by purine-nucleoside phosphorylase: B2K_14975, B2K_14980; purine-nucleoside phosphorylase: deoD.
- AMP <=> Adenine. AMP + Diphosphate <=> Adenine + 5-Phospho-alpha-D-ribose 1-diphosphate (R00190, EC 2.4.2.7). Catalysed by adenine phosphoribosyltransferase: B2K_30565.
- Adenosine <=> Adenine. Adenosine + Orthophosphate <=> Adenine + alpha-D-Ribose 1-phosphate (R01561, EC 2.4.2.1). Catalysed by purine-nucleoside phosphorylase: B2K_14975, B2K_14980; purine-nucleoside phosphorylase: deoD; purine-nucleoside/S-methyl-5'-thioadenosine phosphorylase / adenosine deaminase: B2K_28005; purine/pyrimidine-nucleoside phosphorylase: B2K_02990.
- Xanthine => Xanthosine 5'-phosphate. Xanthosine 5'-phosphate + Diphosphate <=> Xanthine + 5-Phospho-alpha-D-ribose 1-diphosphate (R02142, EC 2.4.2.22, 2.4.2.8). Catalysed by hypoxanthine phosphoribosyltransferase: B2K_35925; xanthine phosphoribosyltransferase: B2K_09985, B2K_37465, B2K_32735.
- Xanthosine 5'-phosphate => Xanthosine. Xanthosine 5'-phosphate + H2O <=> Xanthosine + Orthophosphate (R02719, EC 3.1.3.5). Catalysed by 5'-nucleotidase: B2K_07505; 2',3'-cyclic-nucleotide 2'-phosphodiesterase / 3'-nucleotidase / 5'-nucleotidase: B2K_30200; 5'-nucleotidase / UDP-sugar diphosphatase: B2K_34995.
- Xanthosine <=> Xanthine. Xanthosine + Orthophosphate <=> Xanthine + alpha-D-Ribose 1-phosphate (R02297, EC 2.4.2.1). Catalysed by purine-nucleoside phosphorylase: B2K_14975, B2K_14980; purine-nucleoside phosphorylase: deoD; purine/pyrimidine-nucleoside phosphorylase: B2K_02990.
- Allantoate => (S)-Ureidoglycine. Allantoate + H2O <=> (S)-Ureidoglycine + Ammonia + CO2 (R02423, EC 3.5.3.9). Catalysed by allantoate deiminase: B2K_17895, B2K_13820.
- (S)-Ureidoglycolate <=> Urea + Glyoxylate. (S)-Ureidoglycolate <=> Glyoxylate + Urea (R00776, EC 4.3.2.3). Catalysed by ureidoglycolate lyase: B2K_11745.
- Urea => HCO3- + Ammonia. Urea + 2 H2O <=> HCO3- + 2 Ammonia (R13420, EC 3.5.1.5). Catalysed by urease subunit alpha: ureC (B2K_05560); urease subunit beta: B2K_05555; urease subunit gamma: B2K_05550.
- (S)-Ureidoglycine => Glycine + Oxalureate. (S)-Ureidoglycine + Glyoxylate <=> Glycine + Oxalureate (R10908, EC 2.6.1.112). Catalysed by (S)-ureidoglycine---glyoxylate transaminase: B2K_17900.
- ATP => 3',5'-Cyclic AMP. ATP <=> 3',5'-Cyclic AMP + Diphosphate (R00089, EC 4.6.1.1). Catalysed by adenylate cyclase: B2K_09825.
- 3',5'-Cyclic AMP => AMP. 3',5'-Cyclic AMP + H2O <=> AMP (R00191, EC 3.1.4.53). Catalysed by 3',5'-cyclic-AMP phosphodiesterase: B2K_04880, B2K_03285, B2K_38400, B2K_06800, B2K_30330.
- Guanine => GMP. GMP + Diphosphate <=> Guanine + 5-Phospho-alpha-D-ribose 1-diphosphate (R01229, EC 2.4.2.22, 2.4.2.8). Catalysed by hypoxanthine phosphoribosyltransferase: B2K_35925; xanthine phosphoribosyltransferase: B2K_09985, B2K_37465, B2K_32735.
- dGTP => dGMP. dGTP + H2O <=> dGMP + Diphosphate (R01855, EC 3.6.1.-). Catalysed by XTP/dITP diphosphohydrolase: B2K_30995.
- dGMP <=> Deoxyguanosine. dGMP + H2O <=> Deoxyguanosine + Orthophosphate (R01968, EC 3.1.3.5, 3.1.3.89). Catalysed by 5'-nucleotidase: B2K_07505; 2',3'-cyclic-nucleotide 2'-phosphodiesterase / 3'-nucleotidase / 5'-nucleotidase: B2K_30200; 5'-deoxynucleotidase: B2K_08170; 5'-nucleotidase / UDP-sugar diphosphatase: B2K_34995.
- dGMP <=> dGDP. ATP + dGMP <=> ADP + dGDP (R02090, EC 2.7.4.8). Catalysed by guanylate kinase: B2K_02200, B2K_27155.
- N6-Succino-2-amino-2'-deoxyadenylate => dZMP. N6-Succino-2-amino-2'-deoxyadenylate <=> dZMP + Fumarate (R12851, EC 4.3.2.2). Catalysed by adenylosuccinate lyase: B2K_34760.
- dZMP => dZDP. dZMP + ATP <=> dZDP + ADP (R12852, EC 2.7.4.8). Catalysed by guanylate kinase: B2K_02200, B2K_27155.
- dZDP => dZTP. dZDP + ATP <=> dZTP + ADP (R12853, EC 2.7.4.6). Catalysed by nucleoside-diphosphate kinase: B2K_14310, B2K_15350.
- Deoxyguanosine <=> Guanine. Deoxyguanosine + Orthophosphate <=> Guanine + 2-Deoxy-D-ribose 1-phosphate (R01969, EC 2.4.2.1). Catalysed by purine-nucleoside phosphorylase: B2K_14975, B2K_14980; purine-nucleoside phosphorylase: deoD.
- dGTP => Deoxyguanosine. dGTP + H2O <=> Deoxyguanosine + Triphosphate (R01856, EC 3.1.5.1). Catalysed by dGTPase: B2K_01495.
- GTP => Guanosine 3'-diphosphate 5'-triphosphate. ATP + GTP <=> AMP + Guanosine 3'-diphosphate 5'-triphosphate (R00429, EC 2.7.6.5). Catalysed by GTP diphosphokinase / guanosine-3',5'-bis(diphosphate) 3'-diphosphatase: B2K_30540; GTP pyrophosphokinase: B2K_09850, B2K_06010.
- Guanosine 3'-diphosphate 5'-triphosphate <=> Guanosine 3',5'-bis(diphosphate). Guanosine 3'-diphosphate 5'-triphosphate + H2O <=> Guanosine 3',5'-bis(diphosphate) + Orthophosphate (R03409, EC 3.6.1.11, 3.6.1.40). Catalysed by exopolyphosphatase / guanosine-5'-triphosphate,3'-diphosphate pyrophosphatase: B2K_08140.
- Guanosine 3',5'-bis(diphosphate) <=> GDP. Guanosine 3',5'-bis(diphosphate) + H2O <=> GDP + Diphosphate (R00336, EC 3.1.7.2). Catalysed by GTP diphosphokinase / guanosine-3',5'-bis(diphosphate) 3'-diphosphatase: B2K_30540.
- GTP => 3',5'-Cyclic GMP. GTP <=> 3',5'-Cyclic GMP + Diphosphate (R00434, EC 4.6.1.1). Catalysed by adenylate cyclase: B2K_09825.
- IDP <=> ITP. ATP + IDP <=> ADP + ITP (R00722, EC 2.7.4.6). Catalysed by nucleoside-diphosphate kinase: B2K_14310, B2K_15350.
- ITP => IMP. ITP + H2O <=> IMP + Diphosphate (R00720, EC 3.6.1.66). Catalysed by XTP/dITP diphosphohydrolase: B2K_30995.
- ADP-ribose => D-Ribose 5-phosphate. ADP-ribose + H2O <=> AMP + D-Ribose 5-phosphate (R01054, EC 3.6.1.13, 3.6.1.-). Catalysed by ADP-ribose diphosphatase: B2K_14940.
- alpha-D-Ribose 1-phosphate <=> D-Ribose 5-phosphate (R01057, EC 5.4.2.2, 5.4.2.7). Catalysed by phosphoglucomutase: B2K_00385; phosphopentomutase: B2K_24340.
- XTP => Xanthosine 5'-phosphate. XTP + H2O <=> Xanthosine 5'-phosphate + Diphosphate (R02720, EC 3.6.1.66). Catalysed by XTP/dITP diphosphohydrolase: B2K_30995.
- dIDP <=> dITP. ATP + dIDP <=> ADP + dITP (R03530, EC 2.7.4.6). Catalysed by nucleoside-diphosphate kinase: B2K_14310, B2K_15350.
- dITP => 2'-Deoxyinosine 5'-phosphate. dITP + H2O <=> 2'-Deoxyinosine 5'-phosphate + Diphosphate (R03531, EC 3.6.1.66). Catalysed by XTP/dITP diphosphohydrolase: B2K_30995.
- 2',3'-Cyclic AMP => 3'-AMP. 2',3'-Cyclic AMP + H2O <=> 3'-AMP (R03537, EC 3.1.4.16). Catalysed by 2',3'-cyclic-nucleotide 2'-phosphodiesterase / 3'-nucleotidase: B2K_32740; 2',3'-cyclic-nucleotide 2'-phosphodiesterase / 3'-nucleotidase / 5'-nucleotidase: B2K_30200; 2',3'-cyclic-nucleotide 2'-phosphodiesterase: B2K_26295.
- 3'-AMP => Adenosine. 3'-AMP + H2O <=> Adenosine + Orthophosphate (R01562, EC 3.1.3.6). Catalysed by 2',3'-cyclic-nucleotide 2'-phosphodiesterase / 3'-nucleotidase: B2K_32740; 2',3'-cyclic-nucleotide 2'-phosphodiesterase / 3'-nucleotidase / 5'-nucleotidase: B2K_30200.
- 2',3'-Cyclic GMP => Guanosine 3'-phosphate. 2',3'-Cyclic GMP + H2O <=> Guanosine 3'-phosphate (R05135, EC 3.1.4.16). Catalysed by 2',3'-cyclic-nucleotide 2'-phosphodiesterase / 3'-nucleotidase: B2K_32740; 2',3'-cyclic-nucleotide 2'-phosphodiesterase / 3'-nucleotidase / 5'-nucleotidase: B2K_30200; 2',3'-cyclic-nucleotide 2'-phosphodiesterase: B2K_26295.
- Guanosine 3'-phosphate => Guanosine. Guanosine 3'-phosphate + H2O <=> Guanosine + Orthophosphate (R02148, EC 3.1.3.6). Catalysed by 2',3'-cyclic-nucleotide 2'-phosphodiesterase / 3'-nucleotidase: B2K_32740; 2',3'-cyclic-nucleotide 2'-phosphodiesterase / 3'-nucleotidase / 5'-nucleotidase: B2K_30200.
- Sulfate => Adenylyl sulfate. ATP + Sulfate <=> Diphosphate + Adenylyl sulfate (R00529, EC 2.7.7.4). Catalysed by sulfate adenylyltransferase: sat (B2K_35490).
- Adenylyl sulfate => 3'-Phosphoadenylyl sulfate. ATP + Adenylyl sulfate <=> ADP + 3'-Phosphoadenylyl sulfate (R00509, EC 2.7.1.25). Catalysed by adenylylsulfate kinase: B2K_19415.

This pathway is Purine metabolism - Paenibacillus mucilaginosus K02.
KEGG pathway pmw00230
Class: Metabolism > Nucleotide metabolism

## Modules complete in this genome
- De novo purine biosynthesis, PRPP + glutamine => IMP (M00048)
- Adenine ribonucleotide biosynthesis, IMP => ADP,ATP (M00049)
- Guanine ribonucleotide biosynthesis, IMP => GDP,GTP (M00050)
- Deoxyribonucleotide biosynthesis, ADP/GDP/CDP/UDP => dATP/dGTP/dCTP/dUTP (M00053)
- PRPP biosynthesis, ribose-5P => PRPP (M00005)
- Adenine ribonucleotide degradation, AMP => Urate (M00958)
